Lysine metabolism in an organism or community that the file does not name
Subsystem of universal_model_io (krotlkpt/D_glgC_FBA), a genome-scale metabolic model of an organism or community that the file does not name. It holds 59 reactions.
The model file names no subsystems; reactions are grouped by the subsystem or pathway that their identifiers have in BiGG, VMH, KEGG or MetaCyc, so a group may be only a fragment of its pathway.

1. Glycine hydroxymethyltransferase, mitochondrial, EC 4.1.2.-
   3-Hydroxy-N6,N6,N6-trimethyl-L-lysine + H+ → 4-Trimethylammoniobutanal + Glycine  (mitochondrion)

2. Histone-lysine N-methyltransferase, nuclear
   S-Adenosyl-L-methionine + Peptidyl-L-lysine → Histone N6-methyl-L-lysine + S-Adenosyl-L-homocysteine  (nucleus)

3. Histone-lysine N-methyltransferase, nuclear
   Histone N6-methyl-L-lysine + S-Adenosyl-L-methionine → Protein N6,N6-dimethyl-L-lysine + S-Adenosyl-L-homocysteine  (nucleus)

4. Histone-lysine N-methyltransferase, nuclear, EC 2.1.1.60
   Protein N6,N6-dimethyl-L-lysine + S-Adenosyl-L-methionine → Protein N6,N6,N6-trimethyl-L-lysine + S-Adenosyl-L-homocysteine  (nucleus)

5. Saccharopine dehydrogenase (NADP, L-lysine forming), mitochondrial, EC 1.5.1.8
   2-Oxoglutarate + H+ + L-Lysine + Nicotinamide adenine dinucleotide phosphate - reduced → H2O + Nicotinamide adenine dinucleotide phosphate + L Saccharopine C11H19N2O6  (mitochondrion)

6. N6-(L-1,3-Dicarboxypropyl)-L-lysine:NAD+ oxidoreductase; N6-(L-1,3-Dicarboxypropyl)-L-lysine:NAD+ oxidoreductase (L-glutamate-forming) Lysine degradation EC:1.5.1.9
   H2O + Nicotinamide adenine dinucleotide + L Saccharopine C11H19N2O6 → L 2 Aminoadipate 6 semialdehyde C6H11NO3 + L-Glutamate + H+ + Nicotinamide adenine dinucleotide - reduced  (mitochondrion)

7. L-aminoadipate-semialdehyde dehydrogenase (NADH), mitochondrial, EC 1.2.1.31
   L 2 Aminoadipate 6 semialdehyde C6H11NO3 + H2O + Nicotinamide adenine dinucleotide → L 2 Aminoadipate C6H10NO4 + 2 H+ + Nicotinamide adenine dinucleotide - reduced  (mitochondrion)

8. L-2-Aminoadipate:2-oxoglutarate aminotransferase Lysine biosynthesis / Lysine degradation EC:2.6.1.39
   L 2 Aminoadipate C6H10NO4 + 2-Oxoglutarate → 2 Oxoadipate C6H6O5 + L-Glutamate  (mitochondrion)

9. 2-Oxoadipate:lipoamde 2-oxidoreductase(decarboxylating and acceptor-succinylating) (mitochondria), EC 1.2.1.52, 1.2.4.2, 1.8.1.4
   2 Oxoadipate C6H6O5 + Coenzyme A + Nicotinamide adenine dinucleotide → CO2 + Glutaryl-CoA mitochondria + Nicotinamide adenine dinucleotide - reduced  (mitochondrion)

10. Acyl Coenzyme A Dehydrogenase for Glutaryl Coenzyme A, Forming Trans-Delta-2-Glutaryl Coenzyme A
   Flavin adenine dinucleotide oxidized + Glutaryl-CoA mitochondria → Flavin adenine dinucleotide reduced + Trans-Delta-2-Glutaryl Coenzyme A  (mitochondrion)

11. Acyl Coenzyme A Dehydrogenase for Glutaryl Coenzyme A, Forming 3-Hydroxy-Glutaryl Coenzyme A
   H2O + Trans-Delta-2-Glutaryl Coenzyme A → 3-Hydroxy-Glutaryl Coenzyme A  (mitochondrion)

12. Formation of 3-Hydroxy-Glutarate
   3-Hydroxy-Glutaryl Coenzyme A + H2O → 3-Hydroxy-Glutarate + Coenzyme A + H+  (mitochondrion)

13. Formation of Glutaconyl Coenzyme A
   Flavin adenine dinucleotide oxidized + Glutaryl-CoA mitochondria → Flavin adenine dinucleotide reduced + Glutaconyl Coenzyme A  (mitochondrion)

14. Formation of Glutaconic Acid
   Glutaconyl Coenzyme A + H2O → Coenzyme A + Glutaconate + H+  (mitochondrion)

15. Saccharopine dehydrogenase (NAD, L-glutamate forming), mitochondrial, EC 1.5.1.10, 1.5.1.9
   H2O + Nicotinamide adenine dinucleotide phosphate + L Saccharopine C11H19N2O6 → L 2 Aminoadipate 6 semialdehyde C6H11NO3 + L-Glutamate + H+ + Nicotinamide adenine dinucleotide phosphate - reduced  (mitochondrion)

16. Hydrolysis of Acetyl-Lysine
   Acetyl-L-Lysine + H2O → Acetate + L-Lysine  (cytosol)

17. Lysine oxygenase, EC 1.13.12.2
   L-Lysine + O2 → 5-Aminopentanamide + CO2 + H2O + H+  (cytosol)

18. APENTAMAH, EC 3.5.1.30
   5-Aminopentanamide + H2O → 5-Aminopentanoate + Ammonia  (cytosol)

19. 5-aminopentanoate:2-oxoglutarate aminotransferase, EC 2.6.1.48
   5-Aminopentanoate + 2-Oxoglutarate → L-Glutamate + 5-Oxopentanoate  (cytosol)

20. 2 aminoadipate transaminase, EC 2.6.1.39
   2 Oxoadipate C6H6O5 + L-Glutamate → L 2 Aminoadipate C6H10NO4 + 2-Oxoglutarate  (cytosol)

21. L-2-aminoadipate shuttle (cytosol/mitochondria)
   L 2 Aminoadipate C6H10NO4 [cytosol] + 2-Oxoglutarate [mitochondrion] → L 2 Aminoadipate C6H10NO4 [mitochondrion] + 2-Oxoglutarate [cytosol]

22. D Lysine2 oxoglutarate aminotransferase
   2-Oxoglutarate + D-Lysine → 6-Amino-2-oxohexanoate + D-Glutamate  (cytosol)

23. PPD2CSPp spontaneous cyclization reaction
   6-Amino-2-oxohexanoate → Delta1-Piperideine-2-carboxylate + H2O  (cytosol)

24. L PipecolateNADP 2 oxidoreductase, EC 1.5.1.1, 1.5.1.21, 1.5.1.25
   Delta1-Piperideine-2-carboxylate + H+ + Nicotinamide adenine dinucleotide phosphate - reduced → L-pipecolic acid; piperidine-2-carboxylic acid + Nicotinamide adenine dinucleotide phosphate  (cytosol)

25. L Pipecolateoxygen 1 6 oxidoreductase, EC 1.5.3.7
   L-pipecolic acid; piperidine-2-carboxylic acid + O2 → Hydrogen peroxide + H+ + 2,3,4,5-Tetrahydropyridine-2-carboxylate  (cytosol)

26. AAPSAS, EC 1.2.1.31, 1.4.1.18
   H2O + H+ + 2,3,4,5-Tetrahydropyridine-2-carboxylate → L 2 Aminoadipate 6 semialdehyde C6H11NO3  (cytosol)

27. L-aminoadipate-semialdehyde dehydrogenase (NADH), EC 1.2.1.31
   L 2 Aminoadipate 6 semialdehyde C6H11NO3 + H2O + Nicotinamide adenine dinucleotide → L 2 Aminoadipate C6H10NO4 + 2 H+ + Nicotinamide adenine dinucleotide - reduced  (cytosol)

28. Procollagen-lysine 1, 2-oxoglutarate 5-dioxygenase, EC 1.14.11.4
   2-Oxoglutarate + O2 + Procollagen L-lysine → CO2 + Procollagen 5-hydroxy-L-lysine + Succinate  (cytosol)

29. Procollagen galactosyltransferase
   Procollagen 5-hydroxy-L-lysine + UDPgalactose → Galactosylated erythro-5-hydroxy-L-lysine (part of procollagen) + UDP C9H11N2O12P2  (cytosol)

30. Cadaverine aminotranferase
   1,5-Diaminopentane + 2-Oxoglutarate → L-Glutamate + H2O + H+ + Piperideine  (cytosol)

31. Piperideine dehydrogenase, EC 1.5.1
   2 H2O + Nicotinamide adenine dinucleotide + Piperideine → 5-Aminopentanoate + H+ + Nicotinamide adenine dinucleotide - reduced  (cytosol)

32. 4-Trimethylammoniobutanoate,2-oxoglutarate:oxygen oxidoreductase (3-hydroxylating), EC 1.14.11.1
   4-Trimethylammoniobutanoate + 2-Oxoglutarate + O2 → CO2 + L-Carnitine + Succinate  (cytosol)

33. Trimethyllysine dioxygenase, EC 1.14.11.8
   2-Oxoglutarate + O2 + N6,N6,N6-Trimethyl-L-lysine → 3-Hydroxy-N6,N6,N6-trimethyl-L-lysine + CO2 + Succinate  (cytosol)

34. Glycine hydroxymethyltransferase, EC 4.1.2.-
   3-Hydroxy-N6,N6,N6-trimethyl-L-lysine + H+ → 4-Trimethylammoniobutanal + Glycine  (cytosol)

35. 4-trimethylaminobutyraldehyde dehydrogenase, EC 1.2.1.47
   4-Trimethylammoniobutanal + H2O + Nicotinamide adenine dinucleotide → 4-Trimethylammoniobutanoate + 2 H+ + Nicotinamide adenine dinucleotide - reduced  (cytosol)

36. Glutarate hydroxylase
   2-Oxoglutarate + Glutarate + O2 → (S)-2-Hydroxyglutarate + CO2 + Succinate  (cytosol)

37. Glutarate-semialdehyde:NAD+ oxidoreductase, EC 1.2.1.20
   H2O + Nicotinamide adenine dinucleotide + 5-Oxopentanoate → Glutarate + 2 H+ + Nicotinamide adenine dinucleotide - reduced  (cytosol)

38. Glutaryl-CoA synthetase, EC 6.2.1.6
   ATP C10H12N5O13P3 + Coenzyme A + Glutarate → ADP C10H12N5O10P2 + Glutaryl-CoA mitochondria + Phosphate  (cytosol)

39. Glutaryl-CoA dehydrogenase (citosol), EC 1.3.8.6, 1.3.99.7
   Flavin adenine dinucleotide oxidized + Glutaryl-CoA mitochondria + H+ → Crotonoyl-CoA + CO2 + Flavin adenine dinucleotide reduced  (cytosol)

40. 5 aminopentanamide amidohydrolase
   5-Aminopentanamide + H2O + H+ → 5-Aminopentanoate + Ammonium  (cytosol)

41. Lysine racemase, EC 5.1.1.5, 5.1.1.9
   L-Lysine → D-Lysine  (cytosol)

42. D Lysinepyruvate aminotransferase
   D-Lysine + Pyruvate → 6-Amino-2-oxohexanoate + D-Alanine  (cytosol)

43. D Amino acid dehydrogenase
   Flavin adenine dinucleotide oxidized + H2O + D-Lysine → 6-Amino-2-oxohexanoate + Flavin adenine dinucleotide reduced + Ammonium  (cytosol)

44. Formation of Homocitrulline
   Carbamoyl phosphate + L-Lysine → H+ + Homocitrulline + Phosphate  (cytosol)

45. Acetylation of Lysine
   Acetyl-CoA + L-Lysine → Acetyl-L-Lysine + Coenzyme A + H+  (mitochondrion)

46. HMR 6975
   S-Adenosyl-L-methionine + Peptidyl-L-lysine → Protein N6-Methyl-L-Lysine + S-Adenosyl-L-homocysteine  (cytosol)

47. S-Adenosyl-L-Methionine:Cytochrome-C-L-Lysine N6-Methyltransferase
   Protein N6-Methyl-L-Lysine + S-Adenosyl-L-methionine → Protein N6,N6-dimethyl-L-lysine + S-Adenosyl-L-homocysteine  (cytosol)

48. S-Adenosyl-L-Methionine:Cytochrome-C-L-Lysine N6-Methyltransferase
   Protein N6,N6-dimethyl-L-lysine + S-Adenosyl-L-methionine → Protein N6,N6,N6-trimethyl-L-lysine + S-Adenosyl-L-homocysteine  (cytosol)

49. Signal Peptidase I
   Protein N6,N6,N6-trimethyl-L-lysine + H2O → H+ + N6,N6,N6-Trimethyl-L-lysine  (cytosol)

50. 2 Oxoadipatelipoamde 2 oxidoreductase decarboxylating and acceptor succinylating, EC 1.2.4.2
   2 Oxoadipate C6H6O5 + H+ + Lipoamide C8H15NOS2 → S-Glutaryldihydrolipoamide + CO2  (cytosol)

51. Glutaryl CoAdihydrolipoamide S succinyltransferase, EC 2.3.1.61
   S-Glutaryldihydrolipoamide + Coenzyme A → Dihydrolipoamide C8H17NOS2 + Glutaryl-CoA mitochondria  (cytosol)

52. L-lysine oxidase, peroxisomal, EC 1.4.3.14
   H2O + L-Lysine + O2 → 6-Amino-2-oxohexanoate + Hydrogen peroxide + Ammonium  (peroxisome)

53. PPD2CSPp
   6-Amino-2-oxohexanoate → Delta1-Piperideine-2-carboxylate + H2O  (peroxisome)

54. Delta1-piperideine-2-carboxylate reductase, perixosomal, EC 1.5.1.1, 1.5.1.21
   Delta1-Piperideine-2-carboxylate + H+ + Nicotinamide adenine dinucleotide - reduced → L-pipecolic acid; piperidine-2-carboxylic acid + Nicotinamide adenine dinucleotide  (peroxisome)

55. L-pipecolate oxidase, peroxisomal, EC 1.5.3.7
   L-pipecolic acid; piperidine-2-carboxylic acid + O2 → Hydrogen peroxide + H+ + 2,3,4,5-Tetrahydropyridine-2-carboxylate  (peroxisome)

56. Protein lysine peptidase (endoplasmic reticulum)
   Protein N6,N6,N6-trimethyl-L-lysine + H2O → Peptide sans lysine + N6,N6,N6-Trimethyl-L-lysine  (endoplasmic reticulum)

57. Hydroxylysine kinase, EC 2.7.1.81
   GTP C10H12N5O14P3 + Erythro-5-hydroxy-L-lysine → GDP C10H12N5O11P2 + H+ + 5-Phosphonooxy-L-lysine  (cytosol)

58. 5-phosphonooxy-L-lysine phosphate-lyase, EC 4, 4.2.3.134
   H2O + 5-Phosphonooxy-L-lysine → L 2 Aminoadipate 6 semialdehyde C6H11NO3 + Ammonium + Phosphate  (cytosol)

59. Hydroxylation of 2-Oxoadipate
   2 Oxoadipate C6H6O5 + H+ + Nicotinamide adenine dinucleotide - reduced → 2-Hydroxyadipic Acid + Nicotinamide adenine dinucleotide  (cytosol)